iCN718 strain model 470.1822: Nucleotide sugars metabolism
Organism: Acinetobacter baumannii strain 470.1822
5 reactions and 1 gene.

- DTTP C10H13N2O14P3 + D-Glucose 1-phosphate + H+ => DTDPglucose + Diphosphate in the cytosol. Glucose-1-phosphate thymidylyltransferase (EC 2.7.7.24), no gene assigned.
- DTDPglucose => DTDP-4-dehydro-6-deoxy-D-glucose + H2O in the cytosol. DTDPglucose 4,6-dehydratase (EC 4.2.1.46), no gene assigned.
- DTDP-4-dehydro-6-deoxy-D-glucose => DTDP-4-dehydro-6-deoxy-L-mannose in the cytosol. DTDP-4-dehydrorhamnose 3,5-epimerase (EC 5.1.3.13), no gene assigned.
- DTDP-4-dehydro-6-deoxy-L-mannose + H+ + NADPH => DTDP-L-rhamnose + NADP+ in the cytosol. DTDP-4-dehydrorhamnose reductase (EC 1.1.1.133), no gene assigned.
- DTDPglucose <=> Dtdp-galactose in the cytosol. UDPglucose 4-epimerase, encoded by ABAYE1562.